AGORA2 Escherichia coli EC1862: Heme synthesis
Organism: Escherichia coli EC1862
9 reactions and 11 genes.

1. Ferrochelatase, Cytosol (FCLTc)
   Fe2+ + Protoporphyrin -> 2 H+ + Protoheme  (cytosol)
   Genes: BE33_RS22620

2. Heme O synthase (HEMEOS), EC 2.5.1.-
   Farnesyl diphosphate + H2O + Protoheme -> Heme O + Diphosphate  (cytosol)
   Genes: BE33_RS22855

3. glutamate-1-semialdehyde aminotransferase (G1SAT), EC 5.4.3.8
   L-Glutamate 1-semialdehyde <-> 5-Amino-4-oxopentanoate  (cytosol)
   Genes: BE33_RS24320

4. Porphobilinogen Synthase (PPBNGS), EC 4.2.1.24
   2 5-Amino-4-oxopentanoate -> 2 H2O + H+ + Porphobilinogen  (cytosol)
   Genes: BE33_RS23145

5. Hydroxymethylbilane Synthase (HMBS), EC 2.5.1.61, 4.3.1.8
   H2O + 4 Porphobilinogen -> Hydroxymethylbilane + 4 Ammonium  (cytosol)
   Genes: BE33_RS03315

6. Uroporphyrinogen-Iii Synthase (UPP3S), EC 4.2.1.75
   Hydroxymethylbilane -> H2O + Uroporphyrinogen III  (cytosol)
   Genes: (BE33_RS03320 or WP_000026069.1) or (WP_001275870.1 or BE33_RS23320)

7. Uroporphyrinogen Decarboxylase (Uroporphyrinogen Iii) (UPPDC1), EC 4.1.1.37
   4 H+ + Uroporphyrinogen III -> 4 CO2 + Coproporphyrinogen III  (cytosol)
   Genes: BE33_RS02370

8. Coproporphyrinogen Oxidase (O2 Required) (CPPPGO), EC 1.3.3.3
   Coproporphyrinogen III + 2 H+ + O2 -> 2 CO2 + 2 H2O + Protoporphyrinogen IX  (cytosol)
   Genes: BE33_RS10115

9. uroporphyrinogen decarboxylase (uroporphyrinogen I) (UPPDC2b), EC 4.1.1.37
   UroporphyrinogenI + 4 H+ -> 4 CO2 + Coproporphyrinogen I  (cytosol)
   Genes: BE33_RS02370